Reactions with no subsystem in an organism or community that the file does not name (part 1 of 2)
Subsystem of p-thermo_repair (HaijiaoShi/BIM), a genome-scale metabolic model of an organism or community that the file does not name. It holds 378 reactions and 114 genes.

1. diphosphate phosphohydrolase, EC 3.6.1.1
   H2O + Pyrophosphate -> H+ + 2 Orthophosphate  (cytosol)
   Genes: RTMO00131 or RTMO05104

2. 2-Oxoglutarate carboxy-lyase, EC 4.1.1.71
   2-Oxoglutarate + H+ -> CO2 + Succinate semialdehyde  (cytosol)
   Genes: RTMO03224

3. glycine:NAD+ oxidoreductase (deaminating), EC 1.4.1.10
   Glycine + H2O + NAD+ -> Glyoxylate + H+ + NADH + Ammonium  (cytosol)
   Genes: RTMO02817 or RTMO03185

4. glycolate:acceptor 2-oxidoreductase, EC 1.1.99.14
   Acceptor + Glycolate <-> Glyoxylate + Hydrogen-acceptor  (cytosol)

5. nitrilotriacetate,FMNH2:oxygen oxidoreductase (glyoxylate-forming), EC 1.14.14.10
   Nitrilotriacetic acid; + flavin + Oxygen <-> Iminodiacetate + FMN + Glyoxylate + H2O  (cytosol)

6. alkanesulfonate, reduced-FMN:oxygen oxidoreductase, EC 1.14.14.5
   Alkanesulfonate + flavin + Oxygen <-> Aldehyde + FMN + H2O + Sulfite  (cytosol)

7. dimethyl sulfone,FMNH2:oxygen oxidoreductase, EC 1.14.14.35
   Dimethyl sulfone; + flavin + Oxygen <-> Methanesulfinic acid; + Formaldehyde + FMN + H2O  (cytosol)

8. methanesulfonate,FMNH2:oxygen oxidoreductase, EC 1.14.14.5
   Methanesulfonic acid; + flavin + Oxygen <-> Formaldehyde + FMN + H2O + Sulfite  (cytosol)

9. R10203, EC 1.14.14.35
   Dimethyl sulfone; + 2 flavin + 2 Oxygen <-> Methanesulfonic acid; + Formaldehyde + 2 FMN + 2 H2O  (cytosol)

10. FMNH2:NADP+ oxidoreductase, EC 1.5.1.38
   flavin + NADP+ <-> FMN + H+ + NADPH  (cytosol)

11. Taurine, 2-oxoglutarate:O2 oxidoreductase (sulfite-forming), EC 1.14.11.17
   Taurine; + 2-Oxoglutarate + Oxygen <-> Aminoacetaldehyde + CO2 + Sulfite + Succinate  (cytosol)

12. acceptor regeneration
   Hydrogen-acceptor + NAD+ -> Acceptor + NADH  (cytosol)
   Genes: RTMO06124
   Note: NOTES: Assumed regeneration with NADH

13. [enzyme]-S-sulfanyl-L-cysteine:adenylyl-[sulfur-carrier protein] sulfurtransferase, EC 2.8.1.4
   Adenylyl-[sulfur-carrier protein] + [Enzyme]-S-sulfanylcysteine + Hydrogen-acceptor <-> Acceptor + AMP + [Enzyme]-cysteine + Thiocarboxy-[sulfur-carrier protein]  (cytosol)

14. ferroheme o:acceptor C-81-oxidoreductase (heme a-forming), EC 1.17.99.9
   2 Acceptor + H2O + Heme <-> Heme A + 2 Hydrogen-acceptor  (cytosol)

15. R12683, EC 1.17.99.9
   Hydroxyheme I <-> Heme A + H2O  (cytosol)

16. GTP 3',8-cyclase [(8S)-3',8-cyclo-7,8-dihydroguanosine 5'-triphosphate-forming], EC 4.1.99.22
   S-Adenosyl-L-methionine + GTP + Hydrogen-acceptor <-> (8S)-3',8-Cyclo-7,8-dihydroguanosine 5'-triphosphate + Acceptor + 5'-Deoxyadenosine + L-Methionine  (cytosol)

17. (8S)-3',8-cyclo-7,8-dihydroguanosine 5'-triphosphate lyase (cyclic pyranopterin phosphate-forming), EC 4.6.1.17
   (8S)-3',8-Cyclo-7,8-dihydroguanosine 5'-triphosphate + H2O <-> Precursor Z; + Pyrophosphate  (cytosol)

18. thiocarboxylated molybdopterin synthase:cyclic pyranopterin phosphate sulfurtransferase, EC 2.8.1.12
   Precursor Z; + 2 Thiocarboxy-[sulfur-carrier protein] <-> Molybdopterin; + 2 [Sulfur-carrier protein]-Gly-Gly  (cytosol)

19. ATP:molybdopterin adenylyltransferase, EC 2.7.7.75
   Molybdopterin; + ATP <-> Adenylated molybdopterin + Pyrophosphate  (cytosol)

20. adenylyl-molybdopterin:molybdate molybdate transferase (AMP-forming), EC 2.10.1.1
   Molybdate + Adenylated molybdopterin <-> Molybdoenzyme molybdenum cofactor; + AMP + H2O  (cytosol)

21. hydrogen:(acceptor) oxidoreductase, EC 1.12.99.6
   Acceptor + Hydrogen <-> Hydrogen-acceptor  (cytosol)

22. NADPH:acceptor oxidoreductase, EC 1.6.99.1
   Acceptor + H+ + NADPH <-> Hydrogen-acceptor + NADP+  (cytosol)

23. Nitric-oxide:acceptor oxidoreductase, EC 1.7.2.1
   Acceptor + 2 H2O + 2 Nitric oxide <-> Hydrogen-acceptor + 2 Nitrite  (cytosol)

24. R12682, EC 1.17.99.9
   Heme I + Acceptor + H2O <-> Hydroxyheme I + Hydrogen-acceptor  (cytosol)

25. nitric-oxide:ferricytochrome-c oxidoreductase, EC 1.7.2.1
   Ferricytochrome c C42H52FeN8O6S2 + H2O + Nitric oxide <-> Ferrocytochrome C + H+ + Nitrite  (cytosol)

26. ferrocytochrome-c:oxygen oxidoreductase, EC 1.7.2.1
   4 Ferrocytochrome C + 4 H+ + Oxygen <-> 4 Ferricytochrome c C42H52FeN8O6S2 + 2 H2O  (cytosol)

27. nitric-oxide:ferricytochrome-c2 oxidoreductase, EC 1.7.2.1
   Ferricytochrome c2 + H2O + Nitric oxide <-> Ferrocytochrome c2 + H+ + Nitrite  (cytosol)

28. ferrocytochrome c2:oxygen oxidoreductase, EC 1.7.2.1
   4 Ferrocytochrome c2 + Oxygen <-> 4 Ferricytochrome c2 + 2 H2O  (cytosol)

29. nitric-oxide:oxidized azurin oxidoreductase, EC 1.7.2.1
   Oxidized azurin; + H2O + Nitric oxide <-> Reduced azurin; + H+ + Nitrite  (cytosol)

30. 5-deoxyadenosine nuclosidase
   5'-Deoxyadenosine + H2O -> Adenine + Deoxyribose  (cytosol)
   Genes: RTMO06134

31. S-adenosyl-L-methionine:7-aminomethyl-7-deazaguanosine ribosyltransferase (ribosyl isomerizing; L-methionine, adenine releasing), EC 2.4.99.17
   tRNA 7-aminomethyl-7-carbaguanine; + S-Adenosyl-L-methionine <-> Epoxyqueuosine in tRNA + Adenine + L-Methionine  (cytosol)

32. [glycine cleavage system H]-N6-octanoyl-L-lysine:[Fe-S] cluster scaffold protein carrying a [4Fe-4S]2+ cluster sulfurtransferase, EC 2.8.1.8
   2 Reduced [2Fe-2S] ferredoxin + [Fe-S] cluster scaffold protein carrying a [4Fe-4S]2+ cluster + [Glycine cleavage system H]-N6-octanoyl-L-lysine; + 2 S-Adenosyl-L-methionine + 8 H+ <-> 2 Oxidized [2Fe-2S] ferredoxin + [Fe-S] cluster scaffold protein + 2 5'-Deoxyadenosine + Dihydrolipoylprotein + 4 Fe2+ + 2 Hydrogen + 2 L-Methionine  (cytosol)

33. [lipoyl-carrier protein E2]-N6-(octanoyl)-L-lysine:[Fe-S] cluster scaffold protein carrying a [4Fe-4S]2+ cluster sulfurtransferase, EC 2.8.1.8
   2 Reduced [2Fe-2S] ferredoxin + [Fe-S] cluster scaffold protein carrying a [4Fe-4S]2+ cluster + [Lipoyl-carrier protein E2]-N6-octanoyl-L-lysine; + 2 S-Adenosyl-L-methionine + 8 H+ <-> 2 Oxidized [2Fe-2S] ferredoxin + [Fe-S] cluster scaffold protein + 2 5'-Deoxyadenosine + Dihydrolipoamide-E + 4 Fe2+ + 2 Hydrogen + 2 L-Methionine  (cytosol)

34. [protein]-N6-(octanoyl)-L-lysine:an [Fe-S] cluster scaffold protein carrying a [4Fe-4S]2+ cluster sulfurtransferase, EC 2.8.1.8
   [Protein]-N6-(octanoyl)-L-lysine; + 2 Reduced [2Fe-2S] ferredoxin + [Fe-S] cluster scaffold protein carrying a [4Fe-4S]2+ cluster + 2 S-Adenosyl-L-methionine + 8 H+ <-> [Protein]-N6-[(R)-dihydrolipoyl]-L-lysine; + 2 Oxidized [2Fe-2S] ferredoxin + [Fe-S] cluster scaffold protein + 2 5'-Deoxyadenosine + 4 Fe2+ + 2 Hydrogen + 2 L-Methionine  (cytosol)

35. Fe-coproporphyrin III:S-adenosyl-L-methionine oxidoreductase (decarboxylating), EC 1.3.98.6
   Fe-coproporphyrin III; + 2 S-Adenosyl-L-methionine <-> 2 CO2 + 2 5'-Deoxyadenosine + 2 L-Methionine + Heme  (cytosol)

36. Protein-glycine,dihydroflavodoxin:S-adenosyl-L-methionine oxidoreductase (S-adenosyl-L-methionine cleaving), EC 1.97.1.4
   Dihydroflavodoxin + Protein glycine; + S-Adenosyl-L-methionine <-> Flavodoxin semiquinone + Protein glycin-2-yl radical; + 5'-Deoxyadenosine + L-Methionine  (cytosol)

37. tRNA (N6-dimethylallyladenosine):sulfur-donor,S-adenosyl-L-methionine C2-methylthiotransferase, EC 2.8.4.3
   tRNA containing 6-isopentenyladenosine; + Sulfur donor; + 2 S-Adenosyl-L-methionine <-> 2-Methylthio-N6-dimethylallyladenine in tRNA; + S-Adenosyl-L-homocysteine + 5'-Deoxyadenosine + L-Methionine  (cytosol)

38. R10647, EC 2.8.4.3
   2-Thio-N6-dimethylallyladenine in tRNA; + S-Adenosyl-L-methionine <-> 2-Methylthio-N6-dimethylallyladenine in tRNA; + S-Adenosyl-L-homocysteine  (cytosol)

39. cobalt-precorrin-4 methyltransferase, EC 2.1.1.271
   S-Adenosyl-L-methionine + Cobalt-precorrin 4 <-> S-Adenosyl-L-homocysteine + Cobalt-precorrin 5  (cytosol)

40. S-adenosyl-L-methionine:[protein]-L-glutamine (N5-glutamine)-methyltransferase, EC 2.1.1.297
   Protein glutamine; + S-Adenosyl-L-methionine <-> Protein N5-methyl-L-glutamine + S-Adenosyl-L-homocysteine  (cytosol)

41. S-adenosyl-L-methionine:arsenous acid As-methyltransferase, EC 2.1.1.137
   Arsenic triglutathione + S-Adenosyl-L-methionine + 2 H2O + thioredoxin <-> Methanearsonous acid; + S-Adenosyl-L-homocysteine + 3 Reduced glutathione + thioredoxin  (cytosol)

42. S-adenosyl-L-methionine:arsenous acid As-methyltransferase, EC 2.1.1.137
   Arsenic triglutathione + 2 S-Adenosyl-L-methionine + H2O + 2 thioredoxin <-> Dimethylarsinous acid + 2 S-Adenosyl-L-homocysteine + 3 Reduced glutathione + 2 thioredoxin  (cytosol)

43. S-adenosyl-L-methionine:arsenous acid As-methyltransferase, EC 2.1.1.137
   Arsenic triglutathione + 3 S-Adenosyl-L-methionine + 3 thioredoxin <-> Trimethylarsane; + 3 S-Adenosyl-L-homocysteine + 3 Reduced glutathione + 3 thioredoxin  (cytosol)

44. S-Adenosyl-L-methionine:protein-L-glutamate O-methyltransferase, EC 2.1.1.80
   Protein glutamate; + S-Adenosyl-L-methionine <-> Protein glutamate methyl ester; + S-Adenosyl-L-homocysteine  (cytosol)

45. Protein-L-glutamate-O4-methyl-ester acylhydrolase, EC 3.1.1.61
   Protein glutamate methyl ester; + H2O <-> Protein glutamate; + Methanol  (cytosol)

46. Protein glutamine amidohydrolase, EC 3.5.1.44
   Protein glutamine; + H2O <-> Protein glutamate; + Ammonium  (cytosol)

47. methyl acetate acetohydrolase, EC 3.1.1.114
   Methyl acetate; + H2O <-> Acetate + Methanol  (cytosol)

48. Acetamide amidohydrolase, EC 3.5.1.4
   Acetamide + H2O <-> Acetate + Ammonium  (cytosol)

49. ATP:acetate phosphotransferase, EC 2.7.2.1
   Acetate + ATP <-> Acetyl phosphate + ADP  (cytosol)

50. O-acetyl-ADP-D-ribose carboxylesterase, EC 3.1.1.106
   3''-O-Acetyl-ADP-D-ribose + H2O <-> Acetate + ADP-ribose  (cytosol)

51. O-acetyl-ADP-D-ribose carboxylesterase, EC 3.1.1.106
   O-Acetyl-ADP-ribose; + H2O <-> Acetate + ADP-ribose  (cytosol)

52. S-adenosyl-L-methionine:rRNA (adenine-N6-)-dimethyltransferase, EC 2.1.1.182
   Adenine in rRNA + 2 S-Adenosyl-L-methionine <-> N6-Dimethyladenine in rRNA; + 2 S-Adenosyl-L-homocysteine  (cytosol)

53. S-adenosyl-L-methionine:rRNA (guanine-N1-)-methyltransferase, EC 2.1.1.187
   rRNA; + S-Adenosyl-L-methionine <-> rRNA containing N1-methylguanine + S-Adenosyl-L-homocysteine  (cytosol)

54. S-Adenosyl-L-methionine:tRNA (guanosine-2'-O-)-methyltransferase, EC 2.1.1.34
   tRNA guanine; + S-Adenosyl-L-methionine <-> tRNA containing 2'-O-methylguanosine + S-Adenosyl-L-homocysteine  (cytosol)

55. S-Adenosyl-L-methionine:tRNA guanine N7-methyltransferase;, EC 2.1.1.33
   tRNA guanine; + S-Adenosyl-L-methionine <-> tRNA containing N7-methylguanine + S-Adenosyl-L-homocysteine  (cytosol)

56. tRNA (N6-L-threonylcarbamoyladenosine37):sulfur-donor,S-adenosyl-L-methionine C2-methylthiotransferase, EC 2.8.4.5
   Sulfur donor; + N6-L-Threonylcarbamoyladenine in tRNA; + 2 S-Adenosyl-L-methionine <-> 2-Methylthio-N6-L-threonylcarbamoyladenine in tRNA; + S-Adenosyl-L-homocysteine + 5'-Deoxyadenosine + L-Methionine  (cytosol)

57. R10651, EC 2.8.4.5
   2-Thio-N6-L-threonylcarbamoyladenine in tRNA; + S-Adenosyl-L-methionine <-> 2-Methylthio-N6-L-threonylcarbamoyladenine in tRNA; + S-Adenosyl-L-homocysteine  (cytosol)

58. rxn06285, EC 2.1.1.72
   DNA adenine; + S-Adenosyl-L-methionine <-> DNA 6-methylaminopurine; + S-Adenosyl-L-homocysteine  (cytosol)

59. R10646, EC 2.8.4.3
   tRNA containing 6-isopentenyladenosine; + Sulfur donor; + S-Adenosyl-L-methionine <-> 2-Thio-N6-dimethylallyladenine in tRNA; + 5'-Deoxyadenosine + L-Methionine  (cytosol)

60. R10650, EC 2.8.4.5
   Sulfur donor; + N6-L-Threonylcarbamoyladenine in tRNA; + S-Adenosyl-L-methionine <-> 2-Thio-N6-L-threonylcarbamoyladenine in tRNA; + 5'-Deoxyadenosine + L-Methionine  (cytosol)

61. L-methionine:thioredoxin-disulfide S-oxidoreductase, EC 1.8.4.11
   H2O + L-Methionine + thioredoxin <-> L-Methionine (S)-S-oxide + thioredoxin  (cytosol)

62. arsenate:thioredoxin oxidoreductase, EC 1.20.4.4
   Arsenate ion; + thioredoxin <-> Arsenite; + H2O + thioredoxin  (cytosol)

63. peptide-L-methionine:thioredoxin-disulfide S-oxidoreductase [L-methionine (S)-S-oxide-forming], EC 1.8.4.11
   Peptide-L-methionine + H2O + thioredoxin <-> Peptide-L-methionine (S)-S-oxide + thioredoxin  (cytosol)

64. thioredoxin:hydroperoxide oxidoreductase, EC 1.11.1.24
   ROOH; + thioredoxin <-> ROH + H2O + thioredoxin  (cytosol)

65. L-Methionine:tRNAMet ligase (AMP-forming), EC 6.1.1.10
   tRNA(Met) + ATP + L-Methionine <-> AMP + L-Methionyl-tRNA (Met) + Pyrophosphate  (cytosol)

66. 10-Formyltetrahydrofolate:L-methionyl-tRNA N-formyltransferase, EC 2.1.2.9
   10-Formyltetrahydrofolate + L-Methionyl-tRNA (Met) <-> N-Formylmethionyl-tRNA + Tetrahydrofolate  (cytosol)

67. 5,10-methylenetetrahydrofolate:tRNA (uracil54-C5)-methyltransferase, EC 2.1.1.74
   tRNA containing uridine at position 54; + H+ + 5,10-Methylenetetrahydrofolate + NADH <-> tRNA containing ribothymidine at position 54; + NAD+ + Tetrahydrofolate  (cytosol)

68. 5,10-Methylenetetrahydrofolate:tRNA-UpsiC (uracil-5-)-methyltransferase, EC 2.1.1.74
   tRNA containing uridine at position 54; + FADH2 + 5,10-Methylenetetrahydrofolate <-> tRNA containing ribothymidine at position 54; + FAD + Tetrahydrofolate  (cytosol)

69. (1R)-glutathionyl-(2R)-hydroxy-1,2-dihydronaphthalene glutathione-lyase (epoxide-forming), EC 2.5.1.18
   (1S,2R)-Naphthalene 1,2-oxide; + Reduced glutathione <-> (1R)-Glutathionyl-(2R)-hydroxy-1,2-dihydronaphthalene  (cytosol)

70. (1R)-hydroxy-(2R)-glutathionyl-1,2-dihydronaphthalene glutathione-lyase (epoxide-forming), EC 2.5.1.18
   (1R,2S)-Naphthalene 1,2-oxide; + Reduced glutathione <-> (1R)-Hydroxy-(2R)-glutathionyl-1,2-dihydronaphthalene  (cytosol)

71. (1S)-hydroxy-(2S)-glutathionyl-1,2-dihydronaphthalene glutathione-lyase (epoxide-forming), EC 2.5.1.18
   (1S,2R)-Naphthalene 1,2-oxide; + Reduced glutathione <-> (1S)-Hydroxy-(2S)-glutathionyl-1,2-dihydronaphthalene  (cytosol)

72. 1,1-dichloroethylene-epoxide:glutathione S-(chloroepoxyethyl)transferase [2-(S-glutathionyl)acetyl-chloride-forming], EC 2.5.1.18
   1,1-Dichloroethylene epoxide; + Reduced glutathione <-> 2-(S-Glutathionyl)acetyl chloride + Chloride  (cytosol)

73. 2-(S-glutathionyl)acetyl-chloride:glutathione 2-(S-glutathionyl)acetyltransferase, EC 2.5.1.18
   2-(S-Glutathionyl)acetyl chloride + Reduced glutathione <-> 2-(S-Glutathionyl)acetyl glutathione + Chloride  (cytosol)

74. chloride:oxygen oxidoreductase, EC 1.13.11.49
   Chloride + H+ + Oxygen -> Chlorous acid  (cytosol)
   Genes: RTMO04840

75. chloroacetyl-chloride:glutathione S-chloroacetyltransferase, EC 2.5.1.18
   Chloroacetyl chloride + Reduced glutathione <-> S-(2-Chloroacetyl)glutathione + Chloride  (cytosol)

76. trichloroethene:glutathione S-(1,2-dichlorovinyl)transferase, EC 2.5.1.18
   Trichloroethene; + Reduced glutathione <-> S-(1,2-Dichlorovinyl)glutathione; + Chloride  (cytosol)

77. 1,2-dibromoethane:glutathione ethylenetransferase (episulfonium-forming), EC 2.5.1.18
   1,2-Dibromoethane; + Reduced glutathione + H+ <-> 2 Hydrobromic acid; + Glutathione episulfonium ion  (cytosol)

78. 2-bromoacetaldehyde:glutathione S-(formylmethyl)transferase, EC 2.5.1.18
   2-Bromoacetaldehyde + Reduced glutathione <-> Hydrobromic acid; + S-(Formylmethyl)glutathione  (cytosol)

79. 1-nitro-5-glutathionyl-6-hydroxy-5,6-dihydronaphthalene glutathione-lyase (epoxide-forming), EC 2.5.1.18
   1-Nitronaphthalene-5,6-oxide + Reduced glutathione <-> 1-Nitro-5-glutathionyl-6-hydroxy-5,6-dihydronaphthalene  (cytosol)

80. 1-nitro-5-hydroxy-6-glutathionyl-5,6-dihydronaphthalene glutathione-lyase (epoxide-forming), EC 2.5.1.18
   1-Nitronaphthalene-5,6-oxide + Reduced glutathione <-> 1-Nitro-5-hydroxy-6-glutathionyl-5,6-dihydronaphthalene  (cytosol)

81. 1-nitro-7-glutathionyl-8-hydroxy-7,8-dihydronaphthalene glutathione-lyase (epoxide-forming), EC 2.5.1.18
   1-Nitronaphthalene-7,8-oxide + Reduced glutathione <-> 1-Nitro-7-glutathionyl-8-hydroxy-7,8-dihydronaphthalene  (cytosol)

82. 1-nitro-7-hydroxy-8-glutathionyl-7,8-dihydronaphthalene glutathione-lyase (epoxide-forming), EC 2.5.1.18
   1-Nitronaphthalene-7,8-oxide + Reduced glutathione <-> 1-Nitro-7-hydroxy-8-glutathionyl-7,8-dihydronaphthalene  (cytosol)

83. 2,3-dihydro-2-S-glutathionyl-3-hydroxy bromobenzene glutathione-lyase (epoxide-forming), EC 2.5.1.18
   Bromobenzene-2,3-oxide; + Reduced glutathione <-> 2,3-Dihydro-2-S-glutathionyl-3-hydroxy bromobenzene  (cytosol)

84. 3,4-dihydro-3-hydroxy-4-S-glutathionyl bromobenzene glutathione-lyase (epoxide-forming), EC 2.5.1.18
   Bromobenzene-3,4-oxide; + Reduced glutathione <-> 3,4-Dihydro-3-hydroxy-4-S-glutathionyl bromobenzene  (cytosol)

85. 4,5-dihydro-4-hydroxy-5-S-glutathionyl-benzo[a]pyrene glutathione-lyase (epoxide-forming), EC 2.5.1.18
   Benzo[a]pyrene-4,5-oxide; + Reduced glutathione <-> 4,5-Dihydro-4-hydroxy-5-S-glutathionyl-benzo[a]pyrene  (cytosol)

86. 4-glutathionyl cyclophosphamide hydrolase, EC 2.5.1.18
   Aldophosphamide + Reduced glutathione <-> 4-Glutathionyl cyclophosphamide + H2O  (cytosol)

87. 7,8-dihydro-7-hydroxy-8-S-glutathionyl-benzo[a]pyrene hydrolase, EC 2.5.1.18
   Benzo[a]pyrene-7,8-dihydrodiol + Reduced glutathione <-> 7,8-Dihydro-7-hydroxy-8-S-glutathionyl-benzo[a]pyrene + H2O  (cytosol)

88. glutathione-S-transferase, EC 2.5.1.18
   Aflatoxin B1-exo-8,9-epoxide; + Reduced glutathione <-> Aflatoxin B1exo-8,9-epoxide-GSH;  (cytosol)

89. R-nitrile:glutathione R-transferase, EC 2.5.1.18
   Nitrile; + Reduced glutathione <-> R-S-Glutathione + Cyanide  (cytosol)

90. R-sulfate-ester:glutathione R-transferase, EC 2.5.1.18
   Sulfuric monoester; + Reduced glutathione <-> R-S-Glutathione + Sulfate  (cytosol)

91. RX:glutathione R-transferase, EC 2.5.1.18
   RX; + Reduced glutathione <-> Halide; + R-S-Glutathione  (cytosol)

92. R11905, EC 2.5.1.18
   Hepatotoxins + Reduced glutathione <-> R-S-Glutathione  (cytosol)

93. S-(2,2-dichloro-1-hydroxy)ethyl-glutathione 2,2-dichloroacetaldehyde-lyase (glutathione-forming), EC 2.5.1.18
   2,2-Dichloroacetaldehyde + Reduced glutathione <-> S-(2,2-Dichloro-1-hydroxy)ethyl glutathione  (cytosol)

94. (2E,6E)-farnesyl-diphosphate:protoheme IX farnesyltranstransferase, EC 2.5.1.141
   trans,trans-Farnesyl + H2O + Heme <-> Heme + Pyrophosphate  (cytosol)

95. carbon-disulfide hydrogen-sulfide-lyase (carbonyl-sulfide-forming), EC 3.13.1.5
   Carbon disulfide + H2O <-> Carbonyl sulfide + Hydrogen  (cytosol)

96. carbonyl-sulfide hydrogen-sulfide-lyase (decarboxylating), EC 3.13.1.5
   Carbonyl sulfide + H2O <-> CO2 + Hydrogen  (cytosol)

97. carbon-disulfide hydrogen-sulfide-lyase (decarboxylating), EC 3.13.1.5
   Carbon disulfide + 2 H2O <-> CO2 + 2 Hydrogen  (cytosol)

98. L-cysteine hydrogen-sulfide-lyase (deaminating; pyruvate-forming), EC 4.4.1.13
   L-Cysteine + H2O <-> Hydrogen + Ammonium + Pyruvate  (cytosol)

99. pyruvate dehydrogenase complex, EC 1.2.1.-, 1.8.1.4, 1.2.1.51, 1.2.4.1, 2.3.1.12
   CoA + NAD+ + Pyruvate -> Acetyl-CoA + CO2 + NADH  (cytosol)
   Genes: RTMO00827 or RTMO00137 or RTMO00828 or RTMO03630 or RTMO03629 or RTMO01601 or RTMO04026 or RTMO00832 or RTMO01152 or RTMO00831 or RTMO00139 or RTMO00135 or RTMO00138

100. acetyl-CoA:acetoin O-acetyltransferase, EC 2.3.1.190
   Acetoin + CoA + NAD+ <-> Acetaldehyde + Acetyl-CoA + H+ + NADH  (cytosol)
   Genes: RTMO05992
   Note: NAME: acetyl-CoA:acetoin O-acetyltransferase

101. 4-hydroxy-2-oxopentanoate pyruvate-lyase (acetaldehyde-forming), EC 4.1.3.39
   Acetaldehyde + Pyruvate <-> 4-Hydroxy-2-oxopentanoate  (cytosol)

102. 7,8-dihydroneopterin 3'-triphosphate acetaldehyde-lyase (6-carboxy-5,6,7,8-tetrahydropterin and triphosphate-forming), EC 4.1.2.50
   2-Amino-4-hydroxy-6-(erythro-1,2,3-trihydroxypropyl)dihydropteridine + H2O <-> Acetaldehyde + 6-carboxy-5,6,7,8-tetrahydropterin + Triphosphate  (cytosol)

103. ethanolamine ammonia-lyase (acetaldehyde-forming), EC 4.3.1.7
   Ethanolamine <-> Acetaldehyde + Ammonium  (cytosol)

104. 6-carboxy-5,6,7,8-tetrahydropterin ammonia-lyase, EC 4.3.99.3
   6-carboxy-5,6,7,8-tetrahydropterin <-> 7-deaza-7-carboxyguanine + Ammonium  (cytosol)

105. 7-carboxy-7-carbaguanine:ammonia ligase (ADP-forming), EC 6.3.4.20
   ATP + 7-deaza-7-carboxyguanine + Ammonium <-> ADP + H2O + Orthophosphate + 7-cyano-7-carbaguanine  (cytosol)

106. 7-aminomethyl-7-carbaguanine:NADP+ oxidoreductase, EC 1.7.1.13
   2 NADP+ + 7-aminomethyl-7-deazaguanine <-> 2 H+ + 2 NADPH + 7-cyano-7-carbaguanine  (cytosol)

107. Inorganic triphosphatase, EC 3.6.1.25
   H2O + Triphosphate -> H+ + Orthophosphate + Pyrophosphate  (cytosol)
   Genes: RTMO06155

108. succinyl-CoA:acetyl-CoA C-acyltransferase;, EC 2.3.1.174
   Acetyl-CoA + Succinyl-CoA <-> CoA + 3-Oxoadipyl-CoA  (cytosol)

109. 2-iminopropanoate aminohydrolase, EC 3.5.99.10
   2-Iminopropanoate + H2O <-> Ammonium + Pyruvate  (cytosol)

110. 4-carboxy-4-hydroxy-2-oxoadipate oxaloacetate-lyase (pyruvate-forming), EC 4.1.3.17
   4-Carboxy-4-hydroxy-2-oxoadipate; <-> Oxaloacetate + Pyruvate  (cytosol)

111. 4-hydroxy-2-oxohexanoate pyruvate-lyase (propanal-forming), EC 4.1.3.43
   Propanal + Pyruvate <-> 4-Hydroxy-2-oxohexanoic acid;  (cytosol)

112. 4-hydroxy-4-methyl-2-oxoglutarate pyruvate-lyase (pyruvate-forming), EC 4.1.3.17
   Parapyruvate; <-> 2 Pyruvate  (cytosol)

113. L-cystathionine L-homocysteine-lyase (deaminating; pyruvate-forming), EC 4.4.1.13
   L-Cystathionine + H2O <-> L-Homocysteine + Ammonium + Pyruvate  (cytosol)

114. L-cysteine-S-conjugate aryl-thiol-lyase (deaminating; pyruvate-forming), EC 4.4.1.13
   L-Cysteine-S-conjugate; + H2O <-> Aryl thiol; + Ammonium + Pyruvate  (cytosol)

115. L-cysteine-S-conjugate thiol-lyase (deaminating; 2-aminoprop-2-enoate-forming), EC 4.4.1.13
   L-Cysteine-S-conjugate; + H2O <-> Thiol; + Ammonium + Pyruvate  (cytosol)

116. L-cystine thiocysteine-lyase (deaminating; pyruvate-forming), EC 4.4.1.13
   L Cystine C6H12N2O4S2 + H2O <-> Ammonium + Pyruvate + Thiocysteine  (cytosol)

117. Phosphoenolpyruvate phosphohydrolase, EC 3.1.3.60
   H2O + Phosphoenolpyruvate <-> Orthophosphate + Pyruvate  (cytosol)

118. Phosphoenolpyruvate:protein-L-histidine N-pros-phosphotransferase, EC 2.7.3.9
   Phosphoenolpyruvate + Prolyl-Histidine <-> Protein N(pi)-phospho-L-histidine + Pyruvate  (cytosol)

119. protein-Npi-phosphohistidine-sugar phosphotransferase, EC 2.7.1.69
   Protein N(pi)-phospho-L-histidine + Trehalose -> Prolyl-Histidine + Trehalose 6-phosphate  (cytosol)
   Genes: RTMO01493 or RTMO01651 or RTMO02809 or RTMO00292 or RTMO01416 or RTMO01761 or RTMO02649 or RTMO01045 or RTMO02653 or RTMO01415 or RTMO03200 or RTMO00881 or RTMO00973 or RTMO01762 or RTMO02850 or RTMO01653 or RTMO00506 or RTMO01763 or RTMO03199 or RTMO01417 or RTMO02849 or RTMO02812 or RTMO03198 or RTMO02654 or RTMO01785 or RTMO01652 or RTMO01492 or RTMO00511 or RTMO01418 or RTMO01633

120. protein-N(pi)-phosphohistidine:maltose 6'-phosphotransferase, EC 2.7.1.208
   Maltose + Protein N(pi)-phospho-L-histidine <-> Maltose + Prolyl-Histidine  (cytosol)

121. protein-Npi-phospho-L-histidine:cellobiose 6'-O-phosphotransferase, EC 2.7.1.205
   Cellobiose + Protein N(pi)-phospho-L-histidine <-> 6-Phospho-beta-D-glucosyl-(1,4)-D-glucose + Prolyl-Histidine  (cytosol)

122. S-alkyl-L-cysteine alkylthiol-lyase (deaminating), EC 4.4.1.13
   S-Alkyl-L-cysteine + H2O <-> Alkyl thiol + Ammonium + Pyruvate  (cytosol)

123. Selenocystathionine L-homocysteine-lyase (deaminating), EC 4.4.1.13
   H2O + L-Selenocystathionine <-> Ammonium + Pyruvate + Selenohomocysteine  (cytosol)

124. Se-methyl-L-selenocysteine methaneselenol-lyase (deaminating; pyruvate-forming), EC 4.4.1.13
   Se-Methyl-L-selenocysteine + H2O <-> Methaneselenol + Ammonium + Pyruvate  (cytosol)

125. [enzyme]-S-sulfanylcysteine:tRNA-uridine sulfurtransferase (ATP-hydrolysing), EC 2.8.1.13
   tRNA uridine; + ATP + [Enzyme]-S-sulfanylcysteine <-> tRNA containing 2-thiouridine; + AMP + [Enzyme]-cysteine + Pyrophosphate  (cytosol)

126. 2-dehydropantoate formaldehyde-lyase (3-methyl-2-oxobutanoate-forming), EC 4.1.2.12
   2-Dehydropantoate -> 3-Methyl-2-oxobutanoic + Formaldehyde  (cytosol)
   Genes: RTMO04195

127. UDP-alpha-D-galactose:undecaprenyl-phosphate galactose phosphotransferase, EC 2.7.8.6
   H+ + di-trans,poly-cis-Undecaprenyl phosphate + UDP-D-galactose -> alpha-D-Galactosyl-diphosphoundecaprenol + UMP  (cytosol)
   Genes: RTMO02544

128. ATP:UMP phosphotransferase, EC 2.7.4.22
   ATP + UMP <-> ADP + UDP  (cytosol)

129. P1,P4-bis(5'-uridyl)-tetraphosphate uridylohydrolase, EC 3.6.1.17
   P1,P4-Bis(5'-uridyl) tetraphosphate; + H2O <-> UMP + UTP  (cytosol)

130. UTP:alpha-D-glucose-1-phosphate uridylyltransferase, EC 2.7.7.9
   D-Glucose + UTP <-> Pyrophosphate + UDP-glucose  (cytosol)

131. UDPglucose:salicyl-alcohol beta-D-glucosyltransferase, EC 2.4.1.172
   Salicyl + UDP-glucose -> Salicin + UDP  (cytosol)
   Genes: RTMO06158

132. UTP:RNA uridylyltransferase, EC 2.7.7.6
   UTP <-> RNA + Pyrophosphate  (cytosol)

133. ATP:polynucleotide adenylyltransferase;, EC 2.7.7.6
   ATP <-> RNA + Pyrophosphate  (cytosol)

134. CTP:RNA cytidylyltransferase (DNA-directed);, EC 2.7.7.6
   CTP <-> RNA + Pyrophosphate  (cytosol)

135. GTP:RNA guanylyltransferase (DNA-directed);, EC 2.7.7.6
   GTP <-> RNA + Pyrophosphate  (cytosol)

136. nucleoside-triphosphate:RNA nucleotidyltransferase (DNA-directed);, EC 2.7.7.6
   Nucleoside triphosphate; <-> RNA + Pyrophosphate  (cytosol)

137. polyribonucleotide:phosphate adenylyltransferase, EC 2.7.7.8
   Orthophosphate <-> RNA + ADP  (cytosol)

138. polyribonucleotide:phosphate cytidylyltransferase, EC 2.7.7.8
   Orthophosphate <-> RNA + CDP  (cytosol)

139. polyribonucleotide:phosphate guanylyltransferase, EC 2.7.7.8
   Orthophosphate <-> RNA + GDP  (cytosol)

140. polyribonucleotide:phosphate nucleotidyltransferase, EC 2.7.7.8
   Orthophosphate <-> RNA + NDP;  (cytosol)

141. polyribonucleotide:phosphate uridylyltransferase, EC 2.7.7.8
   Orthophosphate <-> RNA + UDP  (cytosol)

142. tRNA:phosphate nucleotidyltransferase, EC 2.7.7.56
   Orthophosphate <-> tRNA + NDP;  (cytosol)

143. Aminoacyl-tRNA aminoacylhydrolase, EC 3.1.1.29
   N-Substituted aminoacyl-tRNA + H2O <-> tRNA + N-Substituted amino acid  (cytosol)

144. ATP:CMP phosphotransferase, EC 2.7.4.25
   ATP + CMP <-> ADP + CDP  (cytosol)

145. N-acetyl-D-mannosamine N-acetylmannosaminohydrolase, EC 3.2.1.-, 5.1.3.14
   H2O + UDP-N-acetyl-D-mannosamine -> N-Acetyl-D-mannosamine + UDP  (cytosol)
   Genes: RTMO00038 or RTMO02911 or RTMO05209 or RTMO03290

146. Isochorismate pyruvate-hydrolase, EC 3.3.2.1
   H2O + Isochorismate -> 2,3-Dihydro-2,3-dihydroxybenzoate + Pyruvate  (cytosol)
   Genes: RTMO03326

147. 2,3-dihydro-2,3-dihydroxybenzoate:NAD+ oxidoreductase, EC 1.3.1.28
   2,3-Dihydro-2,3-dihydroxybenzoate + NAD+ <-> 2,3-Dihydroxybenzoate + H+ + NADH  (cytosol)
   Genes: RTMO03329

148. ATP:2,3-dihydroxybenzoate adenylyltransferase, EC 2.7.7.58
   2,3-Dihydroxybenzoate + ATP + H+ -> (2,3-Dihydroxybenzoyl)adenylate + Pyrophosphate  (cytosol)
   Genes: RTMO03327

149. nitric oxide, NAD(P)H2:oxygen oxidoreductase, EC 1.14.12.17
   NADH + 2 Nitric oxide + 2 Oxygen -> H+ + NAD+ + 2 Nitrate  (cytosol)
   Genes: RTMO02323

150. Nitrite:(acceptor) oxidoreductase, EC 1.7.99.4
   Nitrate + Menaquinol -> H2O + Menaquinone + Nitrite  (cytosol)
   Genes: RTMO03773 or RTMO03776 or RTMO04417 or RTMO03775

151. NADH Dehydrogenase (ubiquinone & 3.5 protons), EC 1.6.5.3
   4.5 H+ [cytosol] + Menaquinone [cytosol] + NADH [cytosol] -> 3.5 H+ [extracellular space] + NAD+ [cytosol] + Menaquinol [cytosol]
   Genes: RTMO06053

152. Cytochrome oxidase bo3 (ubiquinol: 2.5 protons)
   2.5 H+ [cytosol] + 0.5 Oxygen [cytosol] + Menaquinol [cytosol] -> H2O [cytosol] + 2.5 H+ [extracellular space] + Menaquinone [cytosol]
   Genes: RTMO06054

153. NADH:menaquinone oxidoreductase, EC 1.6.5.2
   H+ + Menaquinone + NADH <-> NAD+ + Menaquinol  (cytosol)

154. Selenate reductase
   Menaquinol + Selenate -> H2O + Menaquinone + Selenite  (cytosol)
   Genes: RTMO06074

155. nitric oxide, NADPH2:oxygen oxidoreductase, EC 1.14.12.17
   NADPH + 2 Nitric oxide + 2 Oxygen -> H+ + NADP+ + 2 Nitrate  (cytosol)
   Genes: RTMO02323

156. dimethyallyl diphosphate:NADP+ oxidoreductase, EC 1.17.1.2
   1-Hydroxy-2-methyl-2-butenyl + H+ + NADPH -> Dimethylallyl + H2O + NADP+  (cytosol)
   Genes: RTMO00109

157. delta2-isopentenyl-diphosphate:tRNA isopentenyltransferase, EC 2.5.1.75
   tRNA adenine; + Dimethylallyl <-> tRNA containing 6-isopentenyladenosine; + Pyrophosphate  (cytosol)

158. isopentenyl-diphosphate:NAD+ oxidoreductase, EC 1.17.1.2
   1-Hydroxy-2-methyl-2-butenyl + H+ + NADH -> H2O + Isopentenyl + NAD+  (cytosol)
   Genes: RTMO00109

159. Farnesyl diphosphate:Isopentenyl diphosphate farnesyl cistransferase, EC 2.5.1.-
   trans,trans-Farnesyl + Isopentenyl -> H+ + Pyrophosphate + trans,trans,cis-Geranylgeranyl  (cytosol)
   Genes: RTMO00417 or RTMO00808

160. geranylneryl-diphosphate:isopentenyl-diphosphate geranylnerylcistransferase, EC 2.5.1.-
   H+ + Isopentenyl + trans,trans,cis-Geranylgeranyl -> di-trans,poly-cis-Pentaprenyl diphosphate + Pyrophosphate  (cytosol)
   Genes: RTMO00808 or RTMO00417

161. ditrans,dicis-pentaprenyl-diphosphate:isopentenyl-diphosphate pentaprenylcistransferase, EC 2.5.1.-
   di-trans,poly-cis-Pentaprenyl diphosphate + Isopentenyl -> di-trans,poly-cis-Hexaprenyl diphosphate + H+ + Pyrophosphate  (cytosol)
   Genes: RTMO00808 or RTMO00417

162. ditrans,tricis-hexaprenyl-diphosphate:isopentenyl-diphosphate hexaprenylcistransferase, EC 2.5.1.-
   di-trans,poly-cis-Hexaprenyl diphosphate + Isopentenyl -> di-trans,poly-cis-Heptaprenyl diphosphate + H+ + Pyrophosphate  (cytosol)
   Genes: RTMO00417 or RTMO00808

163. ditrans,tetracis-heptaprenyl-diphosphate:isopentenyl-diphosphate heptaprenylcistransferase, EC 2.5.1.-
   di-trans,poly-cis-Heptaprenyl diphosphate + Isopentenyl -> di-trans,poly-cis-Octaprenyl diphosphate + H+ + Pyrophosphate  (cytosol)
   Genes: RTMO00417 or RTMO00808

164. ditrans,pentacis-octaprenyl-diphosphate:isopentenyl-diphosphate octaprenylcistransferase, EC 2.5.1.-
   di-trans,poly-cis-Octaprenyl diphosphate + Isopentenyl -> di-trans,poly-cis-Nonaprenyl diphosphate + H+ + Pyrophosphate  (cytosol)
   Genes: RTMO00417 or RTMO00808

165. ditrans,hexacis-nonaprenyl-diphosphate:isopentenyl-diphosphate nonaprenylcistransferase, EC 2.5.1.-
   di-trans,poly-cis-Nonaprenyl diphosphate + Isopentenyl -> di-trans,poly-cis-Decaprenyl diphosphate + H+ + Pyrophosphate  (cytosol)
   Genes: RTMO00417 or RTMO00808

166. di-trans,poly-cis-decaprenyl-diphosphate:isopentenyl-diphosphate undecaprenylcistransferase, EC 2.5.1.-
   di-trans,poly-cis-Decaprenyl diphosphate + Isopentenyl -> Undecaprenyldiphosphate + 3 H+ + Pyrophosphate  (cytosol)
   Genes: RTMO00808 or RTMO00417

167. Octaprenyl diphosphate synthase, EC 2.5.1.-
   all-trans-Heptaprenyl + Isopentenyl -> 2 H+ + all-trans-Octaprenyl diphosphate + Pyrophosphate  (cytosol)
   Genes: RTMO00808 or RTMO00417

168. Heptaprenyl synthase, EC 2.5.1.-
   all-trans-Hexaprenyl + Isopentenyl -> H+ + all-trans-Heptaprenyl + Pyrophosphate  (cytosol)
   Genes: RTMO00808 or RTMO00417

169. Hexaprenyl synthase, EC 2.5.1.-
   Isopentenyl + all-trans-Pentaprenyl -> H+ + all-trans-Hexaprenyl + Pyrophosphate  (cytosol)
   Genes: RTMO00808 or RTMO00417

170. geranylgeranyl-diphosphate:isopentenyl-diphosphate transtransferase, EC 2.5.1.81
   Geranylgeranyl + Isopentenyl -> H+ + all-trans-Pentaprenyl + Pyrophosphate  (cytosol)
   Genes: RTMO00417 or RTMO00808

171. 2-Oxoglutarate dehydrogenase complex, EC 1.2.1.52, 2.3.1.61, 1.8.1.4, 1.2.4.2
   2-Oxoglutarate + CoA + NAD+ -> CO2 + NADH + Succinyl-CoA  (cytosol)
   Genes: RTMO00874 or RTMO00873 or RTMO00135 or RTMO00827 or RTMO01152